# Caprolactam degradation - Shewanella sp. WE21
KEGG pathway shew00930
Organism: Shewanella sp. WE21 (Prokaryotes > Bacteria > other Gammaproteobacteria > Shewanella)
The steps and any description are KEGG's general ones. This genome's genes are matched to them by orthology.
Class: Metabolism > Xenobiotics biodegradation and metabolism

Reactions
- 5-Carboxy-2-pentenoyl-CoA => (3S)-3-Hydroxyadipyl-CoA. 5-Carboxy-2-pentenoyl-CoA + H2O <=> (3S)-3-Hydroxyadipyl-CoA (R06942, EC 4.2.1.17). Catalysed by 3-hydroxyacyl-CoA dehydrogenase / enoyl-CoA hydratase / 3-hydroxybutyryl-CoA epimerase: fadJ (CKQ84_16500); 3-hydroxyacyl-CoA dehydrogenase / enoyl-CoA hydratase / 3-hydroxybutyryl-CoA epimerase / enoyl-CoA isomerase: fadB (CKQ84_07825).
- (3S)-3-Hydroxyadipyl-CoA => 3-Oxoadipyl-CoA. (3S)-3-Hydroxyadipyl-CoA + NAD+ <=> 3-Oxoadipyl-CoA + NADH + H+ (R06941, EC 1.1.1.35). Catalysed by 3-hydroxyacyl-CoA dehydrogenase / enoyl-CoA hydratase / 3-hydroxybutyryl-CoA epimerase: fadJ; 3-hydroxyacyl-CoA dehydrogenase / enoyl-CoA hydratase / 3-hydroxybutyryl-CoA epimerase / enoyl-CoA isomerase: fadB.
